One subsystem of CA1 (SystemsBioinformatics/pub-data), a genome-scale metabolic model of Pseudomonas putida KT2440: 12 reactions and 18 genes.
The model file names no subsystems; reactions are grouped by the subsystem or pathway that their identifiers have in BiGG, VMH, KEGG or MetaCyc, so a group may be only a fragment of its pathway.

1. Acetyl-CoA synthetase, EC 6.2.1.1
   ATP + CoA + Acetate => AMP + Diphosphate + Acetyl-CoA  (cytosol)
   Genes: PP_3071 or PP_4487 or PP_4702
   Note: RHEA: 23176;23177;23178;23179
BioCyc: META:ACETATE--COA-LIGASE-RXN
MetaNetX (MNX) Equation: MNXR453
KEGG Reaction: R00235

2. Acetaldehyde dehydrogenase (acetylating), EC 1.2.1.10
   NAD+ + CoA + Acetaldehyde <=> H+ + NADH + Acetyl-CoA  (cytosol)
   Genes: PP_2492
   Note: BioCyc: META:ACETALD-DEHYDROG-RXN
MetaNetX (MNX) Equation: MNXR353
KEGG Reaction: R00228
RHEA: 23288;23289;23290;23291
UniPathway Reaction: UCR00228;UER00798

3. Phosphotransacetylase, EC 2.3.1.8
   Phosphate + Acetyl-CoA <=> CoA + Acetyl phosphate  (cytosol)
   Genes: PP_0774
   Note: BioCyc: META:PHOSACETYLTRANS-RXN
BioPath Reaction: RXN01329
MetaNetX (MNX) Equation: MNXR4502
KEGG Reaction: R00230
RHEA: 19521;19522;19523;19524
UniPathway Reaction: UCR00230;UER00459

4. Succinyl-CoA:acetate CoA transferase, EC 2.8.3.18
   Succinyl-CoA + Acetate <=> Succinate + Acetyl-CoA  (cytosol)
   Genes: PP_0154
   Note: RHEA: 35711;35712;35713;35714
BioCyc: META:RXN-8807
MetaNetX (MNX) Equation: MNXR11922
KEGG Reaction: R10343

5. Aldose reductase (acetol)
   H+ + NADPH + Acetol => (S)-Propane-1,2-diol + NADP+  (cytosol)
   Note: MetaNetX (MNX) Equation: MNXR684

6. D-Lactaldehyde NAD+ oxidoreductase (glutathione-formylating)
   NAD+ + D-Lactaldehyde + Reduced glutathione <=> H+ + NADH + (R)-S-Lactoylglutathione  (cytosol)
   Genes: PP_1616 or PP_3970
   Note: MetaNetX (MNX) Equation: MNXR83185

7. D-lactate dehydrogenase, EC 1.1.1.28
   NAD+ + D-Lactate <=> H+ + NADH + Pyruvate  (cytosol)
   Genes: PP_1649
   Note: BioCyc: META:DLACTDEHYDROGNAD-RXN
BioPath Reaction: RXN00296
MetaNetX (MNX) Equation: MNXR3212
RHEA: 16369;16370;16371;16372
KEGG Reaction: R00704

8. Pyruvate flavodoxin oxidoreductase, EC 1.2.7.-, 1.2.7.1
   H+ + CoA + Pyruvate + Flavodoxin (oxidized) - obsolete => CO2 + Acetyl-CoA + Flavodoxin (reduced) - obsolete  (cytosol)
   Genes: PP_0684 or PP_1423
   Note: MetaNetX (MNX) Equation: MNXR83630

9. Sodium transport out via ABC system, EC 3.6.3.15, 3.6.3.7
   ATP [cytosol] + H2O [cytosol] + Sodium [cytosol] => ADP [cytosol] + Phosphate [cytosol] + H+ [cytosol] + Sodium [extracellular space]
   Genes: PP_2668

10. Oxaloacetate decarboxylase, EC 4.1.1.3
   H+ + Oxaloacetate => Pyruvate + CO2  (cytosol)
   Genes: PP_5346
   Note: RHEA: 15641;15642;15643;15644
BioCyc: META:OXALODECARB-RXN
MetaNetX (MNX) Equation: MNXR3932
KEGG Reaction: R00217;R00219

11. Alcohol dehydrogenase  reverse rxn  acetaldehyde   ethanol, EC 1.1.1.71
   H+ + NADH + Acetaldehyde => NAD+ + Ethanol  (cytosol)
   Genes: PP_2049 or PP_3839
   Note: BioCyc: META:ALCOHOL-DEHYDROG-RXN
BioPath Reaction: RXN01075
MetaNetX (MNX) Equation: MNXR648
KEGG Reaction: R00754
RHEA: 25290;25291;25292;25293
UniPathway Reaction: UCR00754;UER00767

12. Alcohol dehydrogenase (ethanol), EC 1.1.1.71
   NAD+ + Ethanol <=> H+ + NADH + Acetaldehyde  (cytosol)
   Genes: PP_1616 or PP_2049 or PP_2682 or PP_2803 or PP_4760
   Note: BioCyc: META:ALCOHOL-DEHYDROG-RXN
BioPath Reaction: RXN01075
MetaNetX (MNX) Equation: MNXR648
KEGG Reaction: R00754
RHEA: 25290;25291;25292;25293
UniPathway Reaction: UCR00754;UER00767

Genes: PP_2492, PP_3071, PP_4487, PP_4702, PP_2049, PP_3839, PP_1616, PP_2682, PP_2803, PP_4760, PP_3970, PP_1649, PP_2668, PP_5346, PP_0684, PP_1423, PP_0774, PP_0154

Subsystem: Pyruvate metabolism